One subsystem of 1261065.4 (emmamglass/bacterialvaginosis_interactions), a genome-scale metabolic model of Gardnerella vaginalis JCP8070: 3 reactions and 5 genes.
The model file names no subsystems; reactions are grouped by the subsystem or pathway that their identifiers have in BiGG, VMH, KEGG or MetaCyc, so a group may be only a fragment of its pathway.
Gene identifiers with a prefix, such as gvg:HMPREF0421_20475, appear to be sequence matches in KEGG and can belong to other species.

1. UDP-N-acetylmuramate:L-alanine ligase (ADP-forming), EC 6.3.2.8
   ATP + L-Alanine + UDP-MurNAc → ADP + Phosphate + H+ + UDP-N-acetylmuramoyl-L-alanine  (cytosol)
   Genes: gvg:HMPREF0421_20475 or ndk:I601_2734

2. UDP-N-acetylmuramoyl-L-alanine:D-glutamate ligase(ADP-forming), EC 6.3.2.9
   UDP-N-acetylmuramoyl-L-alanine + D-Glutamate + ATP → UDP-N-acetylmuramoyl-L-alanyl-D-glutamate + ADP + Phosphate + H+  (cytosol)
   Genes: jli:EXU32_08840 or gvg:HMPREF0421_20472

3. Glutamate Racemase, EC 5.1.1.3
   L-Glutamate ⇌ D-Glutamate  (cytosol)
   Genes: gvg:HMPREF0421_20490

Genes: jli:EXU32_08840, gvg:HMPREF0421_20472, gvg:HMPREF0421_20475, ndk:I601_2734, gvg:HMPREF0421_20490

Subsystem: D-Glutamine and D-glutamate metabolism